A KEGG organism pathway
Organism: Cytobacillus kochii (Prokaryotes > Bacteria > Bacilli > Cytobacillus)
Derived from the reference map by orthology, which does not show that the pathway is active here.

[Reaction sequence 1]
Step 1: D-Fructose 6-phosphate => D-Glucosamine 6-phosphate. L-Glutamine + D-Fructose 6-phosphate <=> L-Glutamate + D-Glucosamine 6-phosphate (R00768, EC 2.6.1.16). Catalysed by glutamine---fructose-6-phosphate transaminase (isomerizing): glmS (CKF48_09205).
Step 2: D-Glucosamine 6-phosphate => alpha-D-Glucosamine 1-phosphate. alpha-D-Glucosamine 1-phosphate <=> D-Glucosamine 6-phosphate (R02060, EC 5.4.2.10). Catalysed by phosphoglucosamine mutase: CKF48_09210.
Step 3: alpha-D-Glucosamine 1-phosphate => N-Acetyl-alpha-D-glucosamine 1-phosphate. Acetyl-CoA + alpha-D-Glucosamine 1-phosphate <=> CoA + N-Acetyl-alpha-D-glucosamine 1-phosphate (R05332, EC 2.3.1.157). Catalysed by bifunctional UDP-N-acetylglucosamine pyrophosphorylase / glucosamine-1-phosphate N-acetyltransferase: glmU (CKF48_10555).
Step 4: N-Acetyl-alpha-D-glucosamine 1-phosphate => UDP-N-acetyl-alpha-D-glucosamine. UTP + N-Acetyl-alpha-D-glucosamine 1-phosphate <=> Diphosphate + UDP-N-acetyl-alpha-D-glucosamine (R00416, EC 2.7.7.23). Catalysed by bifunctional UDP-N-acetylglucosamine pyrophosphorylase / glucosamine-1-phosphate N-acetyltransferase: glmU.
Step 5: UDP-N-acetyl-alpha-D-glucosamine => UDP-N-acetyl-3-(1-carboxyvinyl)-D-glucosamine. Phosphoenolpyruvate + UDP-N-acetyl-alpha-D-glucosamine <=> UDP-N-acetyl-3-(1-carboxyvinyl)-D-glucosamine + Orthophosphate (R00660, EC 2.5.1.7). Catalysed by UDP-N-acetylglucosamine 1-carboxyvinyltransferase: CKF48_12150, murA (CKF48_12375).
Step 6: UDP-N-acetyl-3-(1-carboxyvinyl)-D-glucosamine => UDP-N-acetylmuramate. UDP-N-acetylmuramate + NAD+ <=> UDP-N-acetyl-3-(1-carboxyvinyl)-D-glucosamine + NADH + H+ (R03191, EC 1.3.1.98). Catalysed by UDP-N-acetylmuramate dehydrogenase: CKF48_01065, CKF48_21455. Alternatively: UDP-N-acetylmuramate + NADP+ <=> UDP-N-acetyl-3-(1-carboxyvinyl)-D-glucosamine + NADPH + H+ (R03192, EC 1.3.1.98). Catalysed by UDP-N-acetylmuramate dehydrogenase: CKF48_01065, CKF48_21455.

[Reaction sequence 2]
Step 1: D-Ribulose 5-phosphate => D-Arabinose 5-phosphate. D-Arabinose 5-phosphate <=> D-Ribulose 5-phosphate (R01530, EC 5.3.1.13). Catalysed by arabinose-5-phosphate isomerase: CKF48_13325, CKF48_13370.
Step 2: D-Arabinose 5-phosphate => 3-Deoxy-D-manno-octulosonate 8-phosphate. 3-Deoxy-D-manno-octulosonate 8-phosphate + Orthophosphate <=> Phosphoenolpyruvate + D-Arabinose 5-phosphate + H2O (R03254, EC 2.5.1.55). Catalysed by 2-dehydro-3-deoxyphosphooctonate aldolase (KDO 8-P synthase): CKF48_13320, CKF48_13365.
Step 3: 3-Deoxy-D-manno-octulosonate 8-phosphate => 3-Deoxy-D-manno-octulosonate. 3-Deoxy-D-manno-octulosonate 8-phosphate + H2O <=> 3-Deoxy-D-manno-octulosonate + Orthophosphate (R03350, EC 3.1.3.45). Catalysed by 3-deoxy-D-manno-octulosonate 8-phosphate phosphatase (KDO 8-P phosphatase): CKF48_13330, CKF48_13375.
Step 4: 3-Deoxy-D-manno-octulosonate => CMP-3-deoxy-D-manno-octulosonate. CTP + 3-Deoxy-D-manno-octulosonate <=> Diphosphate + CMP-3-deoxy-D-manno-octulosonate (R03351, EC 2.7.7.38). Catalysed by 3-deoxy-manno-octulosonate cytidylyltransferase (CMP-KDO synthetase): kdsB (CKF48_13315), kdsB (CKF48_13360).

[Reaction sequence 3]
Step 1: alpha-D-Glucose => alpha-D-Glucose 6-phosphate. ATP + alpha-D-Glucose <=> ADP + alpha-D-Glucose 6-phosphate (R01786, EC 2.7.1.2). Catalysed by glucokinase: CKF48_17925.
Step 2: alpha-D-Glucose 6-phosphate => D-Glucose 1-phosphate. D-Glucose 1-phosphate <=> alpha-D-Glucose 6-phosphate (R00959, EC 5.4.2.2). Catalysed by phosphoglucomutase: CKF48_02910.
Step 3: D-Glucose 1-phosphate => UDP-glucose. UTP + D-Glucose 1-phosphate <=> Diphosphate + UDP-glucose (R00289, EC 2.7.7.9). Catalysed by UTP--glucose-1-phosphate uridylyltransferase: CKF48_03640, galU (CKF48_13400), galU (CKF48_15165).

[Further reactions]
  UDP-N-acetyl-alpha-D-glucosamine => UDP-2-acetamido-2,6-dideoxy-beta-L-arabino-hexos-4-ulose. UDP-N-acetyl-alpha-D-glucosamine <=> UDP-2-acetamido-2,6-dideoxy-beta-L-arabino-hexos-4-ulose + H2O (R09697, EC 4.2.1.115). Catalysed by UDP-N-acetylglucosamine 4,6-dehydratase: CKF48_08450.
  UDP-N-acetyl-alpha-D-glucosamine => UDP-2-acetamido-4-dehydro-2,6-dideoxyglucose. UDP-N-acetyl-alpha-D-glucosamine <=> UDP-2-acetamido-4-dehydro-2,6-dideoxyglucose + H2O (R10266, EC 4.2.1.135). Catalysed by UDP-N-acetylglucosamine 4,6-dehydratase: CKF48_15160.
  dTDP-4-dehydro-beta-L-rhamnose => dTDP-L-rhamnose. dTDP-L-rhamnose + NADP+ <=> dTDP-4-dehydro-beta-L-rhamnose + NADPH + H+ (R02777, EC 1.1.1.133). Catalysed by dTDP-4-dehydrorhamnose reductase: CKF48_22495.
  UDP-glucose => UDP-glucuronate. UDP-glucose + H2O + 2 NAD+ <=> UDP-glucuronate + 2 NADH + 2 H+ (R00286, EC 1.1.1.22). Catalysed by UDPglucose 6-dehydrogenase: CKF48_03635.
  UDP-N-acetyl-alpha-D-glucosamine <=> UDP-N-acetyl-D-mannosamine (R00420, EC 5.1.3.14). Catalysed by UDP-N-acetylglucosamine 2-epimerase (non-hydrolysing): CKF48_12250.
  UDP-glucose <=> UDP-alpha-D-galactose (R00291, EC 5.1.3.2). Catalysed by UDP-glucose 4-epimerase: galE (CKF48_15195), CKF48_22485.
  D-Glucose 1-phosphate => ADP-glucose. ATP + D-Glucose 1-phosphate <=> Diphosphate + ADP-glucose (R00948, EC 2.7.7.27). Catalysed by glucose-1-phosphate adenylyltransferase: CKF48_15515, CKF48_15520.
  alpha-D-Glucose 6-phosphate <=> D-Fructose 6-phosphate (R13199, EC 5.3.1.9). Catalysed by glucose-6-phosphate isomerase: CKF48_15070.
  D-Fructose => D-Fructose 6-phosphate. ATP + D-Fructose <=> ADP + D-Fructose 6-phosphate (R00760, EC 2.7.1.4). Catalysed by fructokinase: CKF48_05270.

The pathway described above: Biosynthesis of nucleotide sugars - Cytobacillus kochii
KEGG pathway bko01250
Class: Pathway map

[Modules complete in this genome]
  CMP-KDO biosynthesis, ribulose-5P => CMP-KDO (M00063)
  UDP-Glc biosynthesis, Glc => UDP-Glc (M00549)
  UDP-GlcNAc biosynthesis, prokaryotes, Fru-6P => UDP-GlcNAc (M00909)
  UDP-MurNAc biosynthesis, Fru-6P => UDP-MurNAc (M00995)
